Reactions with no subsystem in Klebsiella pneumoniae subsp. pneumoniae MGH 78578 (part 3 of 4)
Subsystem of iYL1228 (mtefagh/sparseQFCA.jl), a genome-scale metabolic model of Klebsiella pneumoniae subsp. pneumoniae MGH 78578. It holds 56 reactions and 76 genes.

reaction | equation | compartment | EC | gene rule | PMID
EX_g3pg_e: Glycerophosphoglycerol exchange | 19.6546 2-Oxobutanoate [cytosol] + 87.7452 C'-(3-Indolyl)-glycerol 3-phosphate [cytosol] + 2.13144 3-Methyl-2-oxobutanoate [cytosol] + 4.78261 L-alanine-D-glutamate-meso-2,6-diaminoheptanedioate [cytosol] + 0.601385 2-Oxoglutarate [cytosol] + 2.73282 L-Alanine [cytosol] + 9.26308 ATP C10H12N5O13P3 [cytosol] + Glycerophosphoglycerol [periplasm] + 3.55271e-15 D-Glucose [cytosol] + 1.25314 GTP C10H12N5O14P3 [cytosol] + 81.9585 H2O [cytosol] + 26.9173 H+ [periplasm] + 19.6546 Hydroxy ethyl Thiamin diphosphate [cytosol] + 2.75818 5-Phospho-alpha-D-ribose 1-diphosphate [cytosol] + 4.78261 UDP-N-acetylmuramate [cytosol] + 76.8931 UDP-N-acetylmuramoyl-L-alanyl-D-gamma-glutamyl-meso-2,6-diaminopimelate-D-alanine [cytosol] + 1.01068 Uracil [cytosol] + 5.21794 Uridine [periplasm] + 38.9189 L-Valine [periplasm] + 13.6111 Xanthine [extracellular space] + 7.37999 L-Xylulose 5-phosphate [cytosol] + 2.70006e-13 D-Xylose [extracellular space] + 1.40339 D-Xylose [periplasm] + 0.619267 D-Xylulose [cytosol] + 16.122 Zinc [cytosol] => 19.6546 (S)-2-Aceto-2-hydroxybutanoate [cytosol] + 9.26308 ADP C10H12N5O10P2 [cytosol] + 76.8931 D-Alanine [cytosol] + 3.55271e-15 D-Fructose [cytosol] + 87.7452 Glyceraldehyde 3-phosphate [cytosol] + 1.25314 GDP C10H12N5O11P2 [cytosol] + 0.601385 L-Glutamate [cytosol] + 37.4336 H+ [cytosol] + 87.7452 Indole [cytosol] + 8.64381 Phosphate [cytosol] + 2.75818 Diphosphate [cytosol] + 2.73282 Pyruvate [cytosol] + 1.20417 D-Ribose [cytosol] + 7.37999 L-Ribulose 5-phosphate [cytosol] + 19.6546 Thiamine diphosphate [cytosol] + 81.6757 UDP-N-acetylmuramoyl-L-alanyl-D-gamma-glutamyl-meso-2,6-diaminopimelate [cytosol] + 3.46799 UMP C9H11N2O9P [cytosol] + 2.76062 Uridine [cytosol] + 4.87456 L-Valine [cytosol] + 36.1758 L-Valine [extracellular space] + 4.74881 Xanthine [cytosol] + 8.31896 Xanthine [periplasm] + 0.54333 Xanthosine 5'-phosphate [cytosol] + 0.619267 D-Xylulose 5-phosphate [cytosol] + 1.40339 D-Xylose [cytosol] + 16.122 Zinc [periplasm] | several | - | KPN_02636 and KPN_01253 and KPN_01254 and KPN_04627 and KPN_02306 and KPN_02821 and KPN_01912 and KPN_02519 and KPN_03396 and KPN_04269 and KPN_03816 and KPN_03817 and KPN_03818 and KPN_03819 and KPN_03822 and KPN_02636 and KPN_03936 and KPN_04590 and KPN_04013 and KPN_02636 and KPN_00250 and KPN_03929 and KPN_03929 and KPN_03928 and KPN_03930 and KPN_03931 and KPN_03932 and KPN_02872 and KPN_02636 and KPN_03835 and KPN_04222 and KPN_04267 and KPN_04268 | -
EX_etha_e: Ethanolamine exchange | 29.0057 2-Oxobutanoate [cytosol] + 445.259 C'-(3-Indolyl)-glycerol 3-phosphate [cytosol] + 1.87718 3-Methyl-2-oxobutanoate [cytosol] + 8.59757 L-alanine-D-glutamate-meso-2,6-diaminoheptanedioate [cytosol] + 4.34002 2-Oxoglutarate [cytosol] + 6.2172 L-Alanine [cytosol] + 16.2342 ATP C10H12N5O13P3 [cytosol] + Ethanolamine [extracellular space] + 4.6516 D-Glucose [cytosol] + 3.00375 GTP C10H12N5O14P3 [cytosol] + 238.319 H2O [cytosol] + 25.1162 H+ [periplasm] + 29.0057 Hydroxy ethyl Thiamin diphosphate [cytosol] + 0.143829 5-Phospho-alpha-D-ribose 1-diphosphate [cytosol] + 8.59757 UDP-N-acetylmuramate [cytosol] + 226.935 UDP-N-acetylmuramoyl-L-alanyl-D-gamma-glutamyl-meso-2,6-diaminopimelate-D-alanine [cytosol] + 1.79927 Uridine [cytosol] + 5.11022 Uridine [periplasm] + 37.7703 L-Valine [periplasm] + 3.91546 Xanthine [extracellular space] + 5.33849 Xanthine [periplasm] + 1.54707 L-Xylulose 5-phosphate [cytosol] + 81.1173 D-Xylose [cytosol] + 212.607 D-Xylose [extracellular space] + 7.70377 Zinc [cytosol] => 29.0057 (S)-2-Aceto-2-hydroxybutanoate [cytosol] + 16.2342 ADP C10H12N5O10P2 [cytosol] + 226.935 D-Alanine [cytosol] + 4.6516 D-Fructose [cytosol] + 445.259 Glyceraldehyde 3-phosphate [cytosol] + 3.00375 GDP C10H12N5O11P2 [cytosol] + 4.34002 L-Glutamate [cytosol] + 44.3542 H+ [cytosol] + 445.259 Indole [cytosol] + 16.0762 Phosphate [cytosol] + 0.143829 Diphosphate [cytosol] + 6.2172 Pyruvate [cytosol] + 3.90574 D-Ribose [cytosol] + 1.54707 L-Ribulose 5-phosphate [cytosol] + 29.0057 Thiamine diphosphate [cytosol] + 235.533 UDP-N-acetylmuramoyl-L-alanyl-D-gamma-glutamyl-meso-2,6-diaminopimelate [cytosol] + 3.14758 UMP C9H11N2O9P [cytosol] + 3.76191 Uracil [cytosol] + 8.59306 L-Valine [cytosol] + 31.0544 L-Valine [extracellular space] + 9.25394 Xanthine [cytosol] + 8.88178e-16 Xanthosine 5'-phosphate [cytosol] + 0.158024 D-Xylulose 5-phosphate [cytosol] + 208.796 D-Xylose [periplasm] + 84.7703 D-Xylulose [cytosol] + 7.70377 Zinc [periplasm] | several | - | KPN_01253 and KPN_01254 and KPN_04627 and KPN_02306 and KPN_02821 and KPN_01912 and KPN_02519 and KPN_03396 and KPN_04269 and KPN_03816 and KPN_03817 and KPN_03818 and KPN_03819 and KPN_03822 and KPN_02636 and KPN_03936 and KPN_04590 and KPN_04013 and KPN_02636 and KPN_00250 and KPN_03929 and KPN_03929 and KPN_03928 and KPN_03930 and KPN_03931 and KPN_03932 and KPN_02872 and KPN_02636 and KPN_03835 and KPN_04222 and KPN_04267 and KPN_04268 | -
EX_g3pe_e: Sn-Glycero-3-phosphoethanolamine exchange | 25.7599 2-Oxobutanoate [cytosol] + 264.408 C'-(3-Indolyl)-glycerol 3-phosphate [cytosol] + 12.1366 L-alanine-D-glutamate-meso-2,6-diaminoheptanedioate [cytosol] + 3.01651 2-Oxoglutarate [cytosol] + 0.923137 L-Alanine [cytosol] + 15.979 ATP C10H12N5O13P3 [cytosol] + Sn-Glycero-3-phosphoethanolamine [periplasm] + 16.808 D-Glucose [cytosol] + 2.78564 GTP C10H12N5O14P3 [cytosol] + 126.781 H2O [cytosol] + 52.1459 H+ [periplasm] + 25.7599 Hydroxy ethyl Thiamin diphosphate [cytosol] + 4.84081 5-Phospho-alpha-D-ribose 1-diphosphate [cytosol] + 12.1366 UDP-N-acetylmuramate [cytosol] + 120.335 UDP-N-acetylmuramoyl-L-alanyl-D-gamma-glutamyl-meso-2,6-diaminopimelate-D-alanine [cytosol] + 2.18399 Uracil [cytosol] + 11.995 Uridine [periplasm] + 5.06043 L-Valine [periplasm] + 0.415617 Xanthine [extracellular space] + 25.7967 Xanthine [periplasm] + 33.6109 L-Xylulose 5-phosphate [cytosol] + 6.4067 D-Xylose [extracellular space] + 14.9814 Zinc [cytosol] => 25.7599 (S)-2-Aceto-2-hydroxybutanoate [cytosol] + 2.09337 3-Methyl-2-oxobutanoate [cytosol] + 15.979 ADP C10H12N5O10P2 [cytosol] + 120.335 D-Alanine [cytosol] + 16.808 D-Fructose [cytosol] + 264.408 Glyceraldehyde 3-phosphate [cytosol] + 2.78564 GDP C10H12N5O11P2 [cytosol] + 3.01651 L-Glutamate [cytosol] + 70.9106 H+ [cytosol] + 264.408 Indole [cytosol] + 15.979 Phosphate [cytosol] + 4.84081 Diphosphate [cytosol] + 0.923137 Pyruvate [cytosol] + 2.6039 D-Ribose [cytosol] + 33.6109 L-Ribulose 5-phosphate [cytosol] + 25.7599 Thiamine diphosphate [cytosol] + 132.471 UDP-N-acetylmuramoyl-L-alanyl-D-gamma-glutamyl-meso-2,6-diaminopimelate [cytosol] + 7.57353 UMP C9H11N2O9P [cytosol] + 6.60545 Uridine [cytosol] + 0.649743 L-Valine [cytosol] + 2.31732 L-Valine [extracellular space] + 26.1594 Xanthine [cytosol] + 0.0529196 Xanthosine 5'-phosphate [cytosol] + 2.66454e-15 D-Xylulose 5-phosphate [cytosol] + 0.0565671 D-Xylose [cytosol] + 6.35013 D-Xylose [periplasm] + 4.70735e-14 D-Xylulose [cytosol] + 14.9814 Zinc [periplasm] | several | - | KPN_02636 and KPN_01253 and KPN_01254 and KPN_04627 and KPN_02306 and KPN_02821 and KPN_01912 and KPN_02519 and KPN_03396 and KPN_04269 and KPN_03816 and KPN_03817 and KPN_03818 and KPN_03819 and KPN_03822 and KPN_02636 and KPN_03936 and KPN_04590 and KPN_04013 and KPN_02636 and KPN_00250 and KPN_03929 and KPN_03929 and KPN_03928 and KPN_03930 and KPN_03931 and KPN_03932 and KPN_02872 and KPN_02636 and KPN_03835 and KPN_04222 and KPN_04267 and KPN_04268 | -
EX_urea_e: Urea exchange | 2.08409 2-Oxobutanoate [cytosol] + 746.517 C'-(3-Indolyl)-glycerol 3-phosphate [cytosol] + 1.26551 3-Methyl-2-oxobutanoate [cytosol] + 2.88772 L-alanine-D-glutamate-meso-2,6-diaminoheptanedioate [cytosol] + 2.335 2-Oxoglutarate [cytosol] + 3.60052 L-Alanine [cytosol] + 219.377 ATP C10H12N5O13P3 [cytosol] + 0.652622 D-Glucose [cytosol] + 0.276571 GTP C10H12N5O14P3 [cytosol] + 216.884 H2O [cytosol] + 32.9836 H+ [periplasm] + 2.08409 Hydroxy ethyl Thiamin diphosphate [cytosol] + 211.26 5-Phospho-alpha-D-ribose 1-diphosphate [cytosol] + 2.88772 UDP-N-acetylmuramate [cytosol] + Urea CH4N2O [cytosol] + 27.02 Uridine [periplasm] + 267.026 L-Valine [periplasm] + 208.749 Xanthine [cytosol] + 1.83894 Xanthine [extracellular space] + 0.671402 Xanthine [periplasm] + 3.45429 D-Xylose [periplasm] + 2.18485 D-Xylulose [cytosol] => 2.08409 (S)-2-Aceto-2-hydroxybutanoate [cytosol] + 219.377 ADP C10H12N5O10P2 [cytosol] + 0.652622 D-Fructose [cytosol] + 746.517 Glyceraldehyde 3-phosphate [cytosol] + 0.276571 GDP C10H12N5O11P2 [cytosol] + 2.335 L-Glutamate [cytosol] + 252.637 H+ [cytosol] + 746.517 Indole [cytosol] + 217.192 Phosphate [cytosol] + 211.26 Diphosphate [cytosol] + 3.60052 Pyruvate [cytosol] + 2.57949 D-Ribose [cytosol] + 2.08409 Thiamine diphosphate [cytosol] + 2.88772 UDP-N-acetylmuramoyl-L-alanyl-D-gamma-glutamyl-meso-2,6-diaminopimelate [cytosol] + 0.276571 UMP C9H11N2O9P [cytosol] + 2.57949 Uracil [cytosol] + 24.164 Uridine [cytosol] + 215.569 L-Valine [cytosol] + 52.7228 L-Valine [extracellular space] + 211.26 Xanthosine 5'-phosphate [cytosol] + 2.18485 D-Xylulose 5-phosphate [cytosol] + 3.45429 D-Xylose [cytosol] | several | - | KPN_01253 and KPN_01254 and KPN_04627 and KPN_02636 and KPN_04010 and KPN_01912 and KPN_02519 and KPN_03396 and KPN_04269 and KPN_03816 and KPN_03817 and KPN_03818 and KPN_03819 and KPN_03822 and KPN_02636 and KPN_03936 and KPN_04013 and KPN_02636 and KPN_00250 and KPN_03929 and KPN_03928 and KPN_03930 and KPN_03931 and KPN_03932 and KPN_02872 and KPN_04267 and KPN_04268 | -
EX_ile__L_e: L-Isoleucine exchange | 0.507985 2-Oxobutanoate [cytosol] + 848.489 C'-(3-Indolyl)-glycerol 3-phosphate [cytosol] + 2.85266 L-alanine-D-glutamate-meso-2,6-diaminoheptanedioate [cytosol] + 3.03171 2-Oxoglutarate [cytosol] + 1.06243 L-Alanine [cytosol] + 32.2778 ATP C10H12N5O13P3 [cytosol] + 5.34515 D-Glucose [cytosol] + 0.226258 GTP C10H12N5O14P3 [cytosol] + 31.2221 H2O [cytosol] + 10.9158 H+ [periplasm] + 0.507985 Hydroxy ethyl Thiamin diphosphate [cytosol] + L-Isoleucine [periplasm] + 57.4403 5-Phospho-alpha-D-ribose 1-diphosphate [cytosol] + 2.85266 UDP-N-acetylmuramate [cytosol] + 1.68466 UDP-N-acetylmuramoyl-L-alanyl-D-gamma-glutamyl-meso-2,6-diaminopimelate-D-alanine [cytosol] + 1.97566 Uracil [cytosol] + 5.11022 Uridine [periplasm] + 40.0107 L-Valine [periplasm] + 54.0647 Xanthine [cytosol] + 11.8557 Xanthine [extracellular space] + 18.5211 L-Xylulose 5-phosphate [cytosol] + 627.463 D-Xylose [cytosol] + 82.3579 D-Xylose [extracellular space] => 0.507985 (S)-2-Aceto-2-hydroxybutanoate [cytosol] + 1.96928 3-Methyl-2-oxobutanoate [cytosol] + 32.2778 ADP C10H12N5O10P2 [cytosol] + 1.68466 D-Alanine [cytosol] + 5.34515 D-Fructose [cytosol] + 848.489 Glyceraldehyde 3-phosphate [cytosol] + 0.226258 GDP C10H12N5O11P2 [cytosol] + 3.03171 L-Glutamate [cytosol] + 43.4198 H+ [cytosol] + 848.489 Indole [cytosol] + 31.9681 Phosphate [cytosol] + 57.4403 Diphosphate [cytosol] + 1.06243 Pyruvate [cytosol] + 0.422029 D-Ribose [cytosol] + 18.5211 L-Ribulose 5-phosphate [cytosol] + 0.507985 Thiamine diphosphate [cytosol] + 4.53732 UDP-N-acetylmuramoyl-L-alanyl-D-gamma-glutamyl-meso-2,6-diaminopimelate [cytosol] + 2.62395 UMP C9H11N2O9P [cytosol] + 4.46193 Uridine [cytosol] + 27.085 L-Valine [cytosol] + 10.9565 L-Valine [extracellular space] + 10.8778 Xanthine [periplasm] + 55.0426 Xanthosine 5'-phosphate [cytosol] + 0.309634 D-Xylulose 5-phosphate [cytosol] + 77.469 D-Xylose [periplasm] + 632.043 D-Xylulose [cytosol] | several | - | KPN_02636 and KPN_01253 and KPN_01254 and KPN_04627 and KPN_02306 and KPN_02821 and KPN_01912 and KPN_02519 and KPN_03396 and KPN_04269 and KPN_03816 and KPN_03817 and KPN_03818 and KPN_03819 and KPN_03822 and KPN_02636 and KPN_03936 and KPN_04590 and KPN_04013 and KPN_02636 and KPN_00250 and KPN_03929 and KPN_03929 and KPN_03928 and KPN_03930 and KPN_03931 and KPN_03932 and KPN_02872 and KPN_02636 and KPN_04267 and KPN_04268 | -
EX_phe__L_e: L-Phenylalanine exchange | 1.9984e-15 2-Oxobutanoate [cytosol] + 7.95808e-13 C'-(3-Indolyl)-glycerol 3-phosphate [cytosol] + 10.4261 3-Methyl-2-oxobutanoate [cytosol] + 14.9658 L-alanine-D-glutamate-meso-2,6-diaminoheptanedioate [cytosol] + 0.58125 2-Oxoglutarate [cytosol] + 11.0074 L-Alanine [cytosol] + 20.4903 ATP C10H12N5O13P3 [cytosol] + 19.1242 D-Glucose [cytosol] + 3.21373 GTP C10H12N5O14P3 [cytosol] + 4.01099 H2O [cytosol] + 53.18 H+ [periplasm] + 1.9984e-15 Hydroxy ethyl Thiamin diphosphate [cytosol] + L-Phenylalanine [cytosol] + 99.5124 5-Phospho-alpha-D-ribose 1-diphosphate [cytosol] + 14.9658 UDP-N-acetylmuramate [cytosol] + 1.51398 UDP-N-acetylmuramoyl-L-alanyl-D-gamma-glutamyl-meso-2,6-diaminopimelate-D-alanine [cytosol] + 23.6924 Uridine [periplasm] + 34.5254 L-Valine [periplasm] + 95.8471 Xanthine [cytosol] + 1.0642 Xanthine [extracellular space] + 1.44614 Xanthine [periplasm] + 25.0068 L-Xylulose 5-phosphate [cytosol] + 207.492 D-Xylose [cytosol] + 1.13687e-13 D-Xylose [extracellular space] + 28.0343 D-Xylose [periplasm] => 1.9984e-15 (S)-2-Aceto-2-hydroxybutanoate [cytosol] + 20.4903 ADP C10H12N5O10P2 [cytosol] + 1.51398 D-Alanine [cytosol] + 19.1242 D-Fructose [cytosol] + 7.95808e-13 Glyceraldehyde 3-phosphate [cytosol] + 3.21373 GDP C10H12N5O11P2 [cytosol] + 0.58125 L-Glutamate [cytosol] + 76.884 H+ [cytosol] + 7.95808e-13 Indole [cytosol] + 16.0228 Phosphate [cytosol] + 99.5124 Diphosphate [cytosol] + 11.0074 Pyruvate [cytosol] + 1.44 D-Ribose [cytosol] + 25.0068 L-Ribulose 5-phosphate [cytosol] + 1.9984e-15 Thiamine diphosphate [cytosol] + 16.4798 UDP-N-acetylmuramoyl-L-alanyl-D-gamma-glutamyl-meso-2,6-diaminopimelate [cytosol] + 4.36866 UMP C9H11N2O9P [cytosol] + 0.285077 Uracil [cytosol] + 19.0386 Uridine [cytosol] + 11.4261 L-Valine [cytosol] + 33.5254 L-Valine [extracellular space] + 98.3574 Xanthosine 5'-phosphate [cytosol] + 4.46743 D-Xylulose 5-phosphate [cytosol] + 231.059 D-Xylulose [cytosol] | several | - | KPN_00537 and KPN_02636 and KPN_01253 and KPN_01254 and KPN_04627 and KPN_02306 and KPN_02821 and KPN_01912 and KPN_02519 and KPN_03396 and KPN_04269 and KPN_03816 and KPN_03817 and KPN_03818 and KPN_03819 and KPN_03822 and KPN_02636 and KPN_03936 and KPN_04590 and KPN_04013 and KPN_02636 and KPN_00250 and KPN_03929 and KPN_03929 and KPN_03928 and KPN_03930 and KPN_03931 and KPN_03932 and KPN_02872 and KPN_02636 and KPN_04267 and KPN_04268 | -
EX_gua_e: Guanine exchange | 0.788054 2-Oxobutanoate [cytosol] + 179.832 C'-(3-Indolyl)-glycerol 3-phosphate [cytosol] + 0.22824 3-Methyl-2-oxobutanoate [cytosol] + 10.8852 L-alanine-D-glutamate-meso-2,6-diaminoheptanedioate [cytosol] + 1.37668e-14 2-Oxoglutarate [cytosol] + 0.22824 L-Alanine [cytosol] + 14.1508 ATP C10H12N5O13P3 [cytosol] + 1.61879e-11 D-Glucose [cytosol] + 2.12501 GTP C10H12N5O14P3 [cytosol] + Guanine [periplasm] + 9.49533 H2O [cytosol] + 23.4206 H+ [periplasm] + 0.788054 Hydroxy ethyl Thiamin diphosphate [cytosol] + 2.66096 5-Phospho-alpha-D-ribose 1-diphosphate [cytosol] + 10.8852 UDP-N-acetylmuramate [cytosol] + 4.33647 UDP-N-acetylmuramoyl-L-alanyl-D-gamma-glutamyl-meso-2,6-diaminopimelate-D-alanine [cytosol] + 0.561658 Uracil [cytosol] + 16.7655 Uridine [periplasm] + 24.6561 L-Valine [periplasm] + 0.421792 Xanthine [extracellular space] + 0.26757 Xanthine [periplasm] + 1.06581e-13 L-Xylulose 5-phosphate [cytosol] + 341.341 D-Xylose [cytosol] + 54.7563 D-Xylose [extracellular space] + 0.316439 Zinc [cytosol] => 0.788054 (S)-2-Aceto-2-hydroxybutanoate [cytosol] + 14.1508 ADP C10H12N5O10P2 [cytosol] + 4.33647 D-Alanine [cytosol] + 1.61879e-11 D-Fructose [cytosol] + 179.832 Glyceraldehyde 3-phosphate [cytosol] + 2.12501 GDP C10H12N5O11P2 [cytosol] + 1.37668e-14 L-Glutamate [cytosol] + 39.6964 H+ [cytosol] + 179.832 Indole [cytosol] + 13.9448 Phosphate [cytosol] + 2.66096 Diphosphate [cytosol] + 0.22824 Pyruvate [cytosol] + 2.09931 D-Ribose [cytosol] + 1.06581e-13 L-Ribulose 5-phosphate [cytosol] + 0.788054 Thiamine diphosphate [cytosol] + 15.2217 UDP-N-acetylmuramoyl-L-alanyl-D-gamma-glutamyl-meso-2,6-diaminopimelate [cytosol] + 4.78597 UMP C9H11N2O9P [cytosol] + 12.5412 Uridine [cytosol] + 2.97136 L-Valine [cytosol] + 21.913 L-Valine [extracellular space] + 0.689363 Xanthine [cytosol] + 8.20239e-14 Xanthosine 5'-phosphate [cytosol] + 0.206005 D-Xylulose 5-phosphate [cytosol] + 48.7907 D-Xylose [periplasm] + 347.101 D-Xylulose [cytosol] + 0.316439 Zinc [periplasm] | several | - | KPN_00363 and KPN_01253 and KPN_01254 and KPN_04627 and KPN_02306 and KPN_02821 and KPN_01912 and KPN_02519 and KPN_03396 and KPN_04269 and KPN_03816 and KPN_03817 and KPN_03818 and KPN_03819 and KPN_03822 and KPN_02636 and KPN_03936 and KPN_04590 and KPN_04013 and KPN_02636 and KPN_00250 and KPN_03929 and KPN_03929 and KPN_03928 and KPN_03930 and KPN_03931 and KPN_03932 and KPN_02872 and KPN_02636 and KPN_03835 and KPN_04267 and KPN_04268 | -
2MAHMP | 1.11022e-16 2-Oxobutanoate [cytosol] + 55.0828 C'-(3-Indolyl)-glycerol 3-phosphate [cytosol] + 1.08084 3-Methyl-2-oxobutanoate [cytosol] + 0.83127 L-alanine-D-glutamate-meso-2,6-diaminoheptanedioate [cytosol] + 1.24443 2-Oxoglutarate [cytosol] + 2.32527 L-Alanine [cytosol] + 27.1978 ATP C10H12N5O13P3 [cytosol] + 10.6903 D-Glucose [cytosol] + 22.3653 GTP C10H12N5O14P3 [cytosol] + 98.5656 H2O [cytosol] + 24.3852 H+ [periplasm] + 1.11022e-16 Hydroxy ethyl Thiamin diphosphate [cytosol] + 0.0364578 5-Phospho-alpha-D-ribose 1-diphosphate [cytosol] + 0.83127 UDP-N-acetylmuramate [cytosol] + 72.5087 UDP-N-acetylmuramoyl-L-alanyl-D-gamma-glutamyl-meso-2,6-diaminopimelate-D-alanine [cytosol] + 0.0364578 Uracil [cytosol] + 18.2871 Uridine [cytosol] + 8.88945 Uridine [extracellular space] + 16.3855 L-Valine [periplasm] + 16.9055 Xanthine [extracellular space] + 2.39636 Xanthine [periplasm] + 18.4437 L-Xylulose 5-phosphate [cytosol] + 117.883 D-Xylose [cytosol] + 170.642 D-Xylose [extracellular space] + 8.99183 Zinc [cytosol] => 1.11022e-16 (S)-2-Aceto-2-hydroxybutanoate [cytosol] + 27.1978 ADP C10H12N5O10P2 [cytosol] + 72.5087 D-Alanine [cytosol] + 10.6903 D-Fructose [cytosol] + 55.0828 Glyceraldehyde 3-phosphate [cytosol] + 22.3653 GDP C10H12N5O11P2 [cytosol] + 1.24443 L-Glutamate [cytosol] + 73.9483 H+ [cytosol] + 55.0828 Indole [cytosol] + 26.8882 Phosphate [cytosol] + 0.0364578 Diphosphate [cytosol] + 2.32527 Pyruvate [cytosol] + 3.77476e-15 D-Ribose [cytosol] + 18.4437 L-Ribulose 5-phosphate [cytosol] + 1.11022e-16 Thiamine diphosphate [cytosol] + 73.3399 UDP-N-acetylmuramoyl-L-alanyl-D-gamma-glutamyl-meso-2,6-diaminopimelate [cytosol] + 22.4017 UMP C9H11N2O9P [cytosol] + 4.8113 Uridine [periplasm] + 12.9031 L-Valine [cytosol] + 4.56317 L-Valine [extracellular space] + 19.3018 Xanthine [cytosol] + 8.88178e-16 Xanthosine 5'-phosphate [cytosol] + 0.309634 D-Xylulose 5-phosphate [cytosol] + 165.394 D-Xylose [periplasm] + 122.822 D-Xylulose [cytosol] + 8.99183 Zinc [periplasm] | several | - | KPN_01142 and KPN_02550 and KPN_01253 and KPN_01254 and KPN_04627 and KPN_02306 and KPN_02821 and KPN_01912 and KPN_02519 and KPN_03396 and KPN_00363 and KPN_04269 and KPN_03816 and KPN_03817 and KPN_03818 and KPN_03819 and KPN_03822 and KPN_02636 and KPN_03936 and KPN_04590 and KPN_04013 and KPN_02636 and KPN_00250 and KPN_03929 and KPN_03929 and KPN_03928 and KPN_03930 and KPN_03931 and KPN_03932 and KPN_02872 and KPN_02636 and KPN_03835 and KPN_04222 and KPN_04267 and KPN_04268 | -
EX_kdo2lipid4_e: KDO(2)-lipid IV(A) exchange | 8.31324 2-Oxobutanoate [cytosol] + 19.1083 C'-(3-Indolyl)-glycerol 3-phosphate [cytosol] + 2.85266 L-alanine-D-glutamate-meso-2,6-diaminoheptanedioate [cytosol] + 4.34002 2-Oxoglutarate [cytosol] + 1.06243 L-Alanine [cytosol] + 14.5377 ATP C10H12N5O13P3 [cytosol] + 8.30074 D-Glucose [cytosol] + 9.32587e-15 GTP C10H12N5O14P3 [cytosol] + 8.3275 H2O [cytosol] + 25.9027 H+ [periplasm] + 8.31324 Hydroxy ethyl Thiamin diphosphate [cytosol] + KDO(2)-lipid IV(A) [cytosol] + 152.745 5-Phospho-alpha-D-ribose 1-diphosphate [cytosol] + 2.85266 UDP-N-acetylmuramate [cytosol] + 0.415836 UDP-N-acetylmuramoyl-L-alanyl-D-gamma-glutamyl-meso-2,6-diaminopimelate-D-alanine [cytosol] + 21.989 Uridine [periplasm] + 132.736 L-Valine [periplasm] + 149.897 Xanthine [cytosol] + 1.99428 Xanthine [extracellular space] + 0.516063 Xanthine [periplasm] + 1.42109e-13 L-Xylulose 5-phosphate [cytosol] + 518.754 D-Xylose [cytosol] + 124.776 D-Xylose [extracellular space] => 8.31324 (S)-2-Aceto-2-hydroxybutanoate [cytosol] + 3.27759 3-Methyl-2-oxobutanoate [cytosol] + 14.5377 ADP C10H12N5O10P2 [cytosol] + 0.415836 D-Alanine [cytosol] + 8.30074 D-Fructose [cytosol] + 19.1083 Glyceraldehyde 3-phosphate [cytosol] + 9.32587e-15 GDP C10H12N5O11P2 [cytosol] + 4.34002 L-Glutamate [cytosol] + 40.4404 H+ [cytosol] + 19.1083 Indole [cytosol] + 10.3791 Phosphate [cytosol] + 152.745 Diphosphate [cytosol] + 1.06243 Pyruvate [cytosol] + 0.385232 D-Ribose [cytosol] + 1.42109e-13 L-Ribulose 5-phosphate [cytosol] + 8.31324 Thiamine diphosphate [cytosol] + 3.2685 UDP-N-acetylmuramoyl-L-alanyl-D-gamma-glutamyl-meso-2,6-diaminopimelate [cytosol] + 0.33764 UMP C9H11N2O9P [cytosol] + 0.0475918 Uracil [cytosol] + 21.6037 Uridine [cytosol] + 3.21428 L-Valine [cytosol] + 126.244 L-Valine [extracellular space] + 152.408 Xanthosine 5'-phosphate [cytosol] + 4.15859 D-Xylulose 5-phosphate [cytosol] + 123.339 D-Xylose [periplasm] + 516.033 D-Xylulose [cytosol] | several | - | KPN_00941 and KPN_01253 and KPN_01254 and KPN_04627 and KPN_02306 and KPN_02821 and KPN_01912 and KPN_02519 and KPN_03396 and KPN_04269 and KPN_03816 and KPN_03817 and KPN_03818 and KPN_03819 and KPN_03822 and KPN_02636 and KPN_03936 and KPN_04590 and KPN_04013 and KPN_02636 and KPN_00250 and KPN_03929 and KPN_03929 and KPN_03928 and KPN_03930 and KPN_03931 and KPN_03932 and KPN_02872 and KPN_02636 and KPN_04267 and KPN_04268 | -
EX_hom__L_e: L-Homoserine exchange | 6.40573 2-Oxobutanoate [cytosol] + 1252.94 C'-(3-Indolyl)-glycerol 3-phosphate [cytosol] + 0.272192 3-Methyl-2-oxobutanoate [cytosol] + 15.291 L-alanine-D-glutamate-meso-2,6-diaminoheptanedioate [cytosol] + 2.62697 2-Oxoglutarate [cytosol] + 2.89916 L-Alanine [cytosol] + 44.6549 ATP C10H12N5O13P3 [cytosol] + 49.5505 D-Glucose [cytosol] + 1 GTP C10H12N5O14P3 [cytosol] + 32.8392 H2O [cytosol] + 40.7319 H+ [periplasm] + 6.40573 Hydroxy ethyl Thiamin diphosphate [cytosol] + L-Homoserine [cytosol] + 290.416 5-Phospho-alpha-D-ribose 1-diphosphate [cytosol] + 15.291 UDP-N-acetylmuramate [cytosol] + 2.22865 UDP-N-acetylmuramoyl-L-alanyl-D-gamma-glutamyl-meso-2,6-diaminopimelate-D-alanine [cytosol] + 1.53777 Uracil [cytosol] + 9.98735 Uridine [periplasm] + 106.082 L-Valine [periplasm] + 261.282 Xanthine [cytosol] + 1.99428 Xanthine [extracellular space] + 24.0457 Xanthine [periplasm] + 1.54707 L-Xylulose 5-phosphate [cytosol] + 300.545 D-Xylose [cytosol] + 53.2924 D-Xylose [extracellular space] => 6.40573 (S)-2-Aceto-2-hydroxybutanoate [cytosol] + 44.6549 ADP C10H12N5O10P2 [cytosol] + 2.22865 D-Alanine [cytosol] + 49.5505 D-Fructose [cytosol] + 1252.94 Glyceraldehyde 3-phosphate [cytosol] + 1 GDP C10H12N5O11P2 [cytosol] + 2.62697 L-Glutamate [cytosol] + 86.3868 H+ [cytosol] + 1252.94 Indole [cytosol] + 44.3453 Phosphate [cytosol] + 290.416 Diphosphate [cytosol] + 2.89916 Pyruvate [cytosol] + 1.55637 D-Ribose [cytosol] + 1.54707 L-Ribulose 5-phosphate [cytosol] + 6.40573 Thiamine diphosphate [cytosol] + 17.5197 UDP-N-acetylmuramoyl-L-alanyl-D-gamma-glutamyl-meso-2,6-diaminopimelate [cytosol] + 4.09414 UMP C9H11N2O9P [cytosol] + 7.43098 Uridine [cytosol] + 29.3264 L-Valine [cytosol] + 77.0275 L-Valine [extracellular space] + 287.322 Xanthosine 5'-phosphate [cytosol] + 0.309634 D-Xylulose 5-phosphate [cytosol] + 49.5878 D-Xylose [periplasm] + 303.94 D-Xylulose [cytosol] | several | - | KPN_04320 and KPN_02636 and KPN_01253 and KPN_01254 and KPN_04627 and KPN_02306 and KPN_02821 and KPN_01912 and KPN_02519 and KPN_03396 and KPN_04269 and KPN_03816 and KPN_03817 and KPN_03818 and KPN_03819 and KPN_03822 and KPN_02636 and KPN_03936 and KPN_04590 and KPN_04013 and KPN_02636 and KPN_00250 and KPN_03929 and KPN_03929 and KPN_03928 and KPN_03930 and KPN_03931 and KPN_03932 and KPN_02872 and KPN_02636 and KPN_04267 and KPN_04268 | -
EX_ura_e: Uracil exchange | 5.45756 2-Oxobutanoate [cytosol] + 178.762 C'-(3-Indolyl)-glycerol 3-phosphate [cytosol] + 0.104024 L-alanine-D-glutamate-meso-2,6-diaminoheptanedioate [cytosol] + 2.56639 2-Oxoglutarate [cytosol] + 1.06243 L-Alanine [cytosol] + 1.59481 ATP C10H12N5O13P3 [cytosol] + 6.01329 D-Glucose [cytosol] + 1.47047 GTP C10H12N5O14P3 [cytosol] + 4.60481 H2O [cytosol] + 307.065 H+ [periplasm] + 5.45756 Hydroxy ethyl Thiamin diphosphate [cytosol] + 93537.8 5-Phospho-alpha-D-ribose 1-diphosphate [cytosol] + 0.104024 UDP-N-acetylmuramate [cytosol] + Uracil [periplasm] + 285.466 Uridine [periplasm] + 0.081909 L-Valine [cytosol] + 1.42205 L-Valine [periplasm] + 93531.5 Xanthine [cytosol] + 1.83894 Xanthine [extracellular space] + 4.53706 Xanthine [periplasm] + 15.2914 D-Xylose [periplasm] + 7.66054e-15 D-Xylulose [cytosol] => 5.45756 (S)-2-Aceto-2-hydroxybutanoate [cytosol] + 1.50396 3-Methyl-2-oxobutanoate [cytosol] + 1.59481 ADP C10H12N5O10P2 [cytosol] + 6.01329 D-Fructose [cytosol] + 178.762 Glyceraldehyde 3-phosphate [cytosol] + 1.47047 GDP C10H12N5O11P2 [cytosol] + 2.56639 L-Glutamate [cytosol] + 310.13 H+ [cytosol] + 178.762 Indole [cytosol] + 1.59481 Phosphate [cytosol] + 93537.8 Diphosphate [cytosol] + 1.06243 Pyruvate [cytosol] + 3.11403 D-Ribose [cytosol] + 5.45756 Thiamine diphosphate [cytosol] + 0.104024 UDP-N-acetylmuramoyl-L-alanyl-D-gamma-glutamyl-meso-2,6-diaminopimelate [cytosol] + 1.47047 UMP C9H11N2O9P [cytosol] + 3.11403 Uracil [cytosol] + 280.882 Uridine [cytosol] + 1.42109e-13 L-Valine [extracellular space] + 93537.8 Xanthosine 5'-phosphate [cytosol] + 7.66054e-15 D-Xylulose 5-phosphate [cytosol] + 15.2914 D-Xylose [cytosol] | several | - | KPN_01253 and KPN_01254 and KPN_04627 and KPN_02636 and KPN_01912 and KPN_02519 and KPN_03396 and KPN_04269 and KPN_03816 and KPN_03817 and KPN_03818 and KPN_03819 and KPN_03822 and KPN_02636 and KPN_03936 and KPN_04013 and KPN_02636 and KPN_00250 and KPN_03929 and KPN_03928 and KPN_03930 and KPN_03931 and KPN_03932 and KPN_02872 and KPN_04267 and KPN_04268 | -
EX_glyc3p_e: Glycerol 3-phosphate exchange | 14.1026 2-Oxobutanoate [cytosol] + 306.079 C'-(3-Indolyl)-glycerol 3-phosphate [cytosol] + 2.39629 3-Methyl-2-oxobutanoate [cytosol] + 10.8852 L-alanine-D-glutamate-meso-2,6-diaminoheptanedioate [cytosol] + 2.12736 2-Oxoglutarate [cytosol] + 4.52365 L-Alanine [cytosol] + 28.2396 ATP C10H12N5O13P3 [cytosol] + 23.998 D-Glucose [cytosol] + Glycerol 3-phosphate [periplasm] + 0.878744 GTP C10H12N5O14P3 [cytosol] + 21.8219 H2O [cytosol] + 51.5693 H+ [periplasm] + 14.1026 Hydroxy ethyl Thiamin diphosphate [cytosol] + 6.05084 5-Phospho-alpha-D-ribose 1-diphosphate [cytosol] + 10.8852 UDP-N-acetylmuramate [cytosol] + 1.8637 UDP-N-acetylmuramoyl-L-alanyl-D-gamma-glutamyl-meso-2,6-diaminopimelate-D-alanine [cytosol] + 18.5822 Uridine [periplasm] + 2.74312 L-Valine [periplasm] + 4.74669 Xanthine [extracellular space] + 15.995 Xanthine [periplasm] + 11.83 L-Xylulose 5-phosphate [cytosol] + 126.706 D-Xylose [cytosol] + 7.10543e-15 D-Xylose [extracellular space] + 17.4929 D-Xylose [periplasm] + 9.36374 Zinc [cytosol] => 14.1026 (S)-2-Aceto-2-hydroxybutanoate [cytosol] + 28.2396 ADP C10H12N5O10P2 [cytosol] + 1.8637 D-Alanine [cytosol] + 23.998 D-Fructose [cytosol] + 306.079 Glyceraldehyde 3-phosphate [cytosol] + 0.878744 GDP C10H12N5O11P2 [cytosol] + 2.12736 L-Glutamate [cytosol] + 80.6876 H+ [cytosol] + 306.079 Indole [cytosol] + 28.2396 Phosphate [cytosol] + 6.05084 Diphosphate [cytosol] + 4.52365 Pyruvate [cytosol] + 2.6039 D-Ribose [cytosol] + 11.83 L-Ribulose 5-phosphate [cytosol] + 14.1026 Thiamine diphosphate [cytosol] + 12.749 UDP-N-acetylmuramoyl-L-alanyl-D-gamma-glutamyl-meso-2,6-diaminopimelate [cytosol] + 2.58187 UMP C9H11N2O9P [cytosol] + 0.900772 Uracil [cytosol] + 15.0995 Uridine [cytosol] + 5.13941 L-Valine [cytosol] + 2.84217e-14 L-Valine [extracellular space] + 16.394 Xanthine [cytosol] + 4.34771 Xanthosine 5'-phosphate [cytosol] + 7.77156e-16 D-Xylulose 5-phosphate [cytosol] + 144.199 D-Xylulose [cytosol] + 9.36374 Zinc [periplasm] | several | - | KPN_02636 and KPN_01253 and KPN_01254 and KPN_04627 and KPN_02306 and KPN_02821 and KPN_01912 and KPN_02519 and KPN_03396 and KPN_04269 and KPN_03816 and KPN_03817 and KPN_03818 and KPN_03819 and KPN_03822 and KPN_02636 and KPN_03936 and KPN_04590 and KPN_04013 and KPN_02636 and KPN_00250 and KPN_03929 and KPN_03929 and KPN_03928 and KPN_03930 and KPN_03931 and KPN_03932 and KPN_02872 and KPN_02636 and KPN_03835 and KPN_04222 and KPN_04267 and KPN_04268 | -
EX_gthrd_e: Reduced glutathione exchange | 8.00972 2-Oxobutanoate [cytosol] + 179.832 C'-(3-Indolyl)-glycerol 3-phosphate [cytosol] + 10.8852 L-alanine-D-glutamate-meso-2,6-diaminoheptanedioate [cytosol] + 1.91348 2-Oxoglutarate [cytosol] + 0.13683 L-Alanine [cytosol] + 15.7938 ATP C10H12N5O13P3 [cytosol] + 1.6188e-11 D-Glucose [cytosol] + Reduced glutathione [periplasm] + 2.21781 GTP C10H12N5O14P3 [cytosol] + 9.35065 H2O [cytosol] + 31.7377 H+ [periplasm] + 8.00972 Hydroxy ethyl Thiamin diphosphate [cytosol] + 3.66096 5-Phospho-alpha-D-ribose 1-diphosphate [cytosol] + 10.8852 UDP-N-acetylmuramate [cytosol] + 4.33647 UDP-N-acetylmuramoyl-L-alanyl-D-gamma-glutamyl-meso-2,6-diaminopimelate-D-alanine [cytosol] + 2.39488 Uracil [cytosol] + 10.996 Uridine [periplasm] + 24.6561 L-Valine [periplasm] + 12.1162 Xanthine [extracellular space] + 8.62548 Xanthine [periplasm] + 6.45112 L-Xylulose 5-phosphate [cytosol] + 287.873 D-Xylose [cytosol] + 43.8824 D-Xylose [extracellular space] + 1.00498 Zinc [cytosol] => 8.00972 (S)-2-Aceto-2-hydroxybutanoate [cytosol] + 1.77665 3-Methyl-2-oxobutanoate [cytosol] + 15.7938 ADP C10H12N5O10P2 [cytosol] + 4.33647 D-Alanine [cytosol] + 1.6188e-11 D-Fructose [cytosol] + 179.832 Glyceraldehyde 3-phosphate [cytosol] + 2.21781 GDP C10H12N5O11P2 [cytosol] + 1.91348 L-Glutamate [cytosol] + 49.7493 H+ [cytosol] + 179.832 Indole [cytosol] + 14.6333 Phosphate [cytosol] + 3.66096 Diphosphate [cytosol] + 0.13683 Pyruvate [cytosol] + 1.26609 D-Ribose [cytosol] + 6.45112 L-Ribulose 5-phosphate [cytosol] + 8.00972 Thiamine diphosphate [cytosol] + 15.2217 UDP-N-acetylmuramoyl-L-alanyl-D-gamma-glutamyl-meso-2,6-diaminopimelate [cytosol] + 5.87877 UMP C9H11N2O9P [cytosol] + 7.5121 Uridine [cytosol] + 0.966471 L-Valine [cytosol] + 21.913 L-Valine [extracellular space] + 20.7417 Xanthine [cytosol] + 6.58473e-13 Xanthosine 5'-phosphate [cytosol] + 1.16044 D-Xylulose 5-phosphate [cytosol] + 43.8824 D-Xylose [periplasm] + 286.713 D-Xylulose [cytosol] + 1.00498 Zinc [periplasm] | several | - | KPN_02636 and KPN_01253 and KPN_01254 and KPN_04627 and KPN_02306 and KPN_02821 and KPN_01912 and KPN_02519 and KPN_03396 and KPN_04269 and KPN_03816 and KPN_03817 and KPN_03818 and KPN_03819 and KPN_03822 and KPN_02636 and KPN_03936 and KPN_04590 and KPN_04013 and KPN_02636 and KPN_00250 and KPN_03929 and KPN_03929 and KPN_03928 and KPN_03930 and KPN_03931 and KPN_03932 and KPN_02872 and KPN_02636 and KPN_03835 and KPN_04267 and KPN_04268 | -